Arginine degradation in Homo sapiens
Subsystem of S1SBMLmodel (Benjamin-Reyes-S/MitoCore-curation-workflow), a genome-scale metabolic model of Homo sapiens. It holds 6 reactions and 14 genes.

- H + L-Arginine => CO2 + Agmatine in the mitochondrion. ARGDCm L-Arginine --> Agmatine + CO2 (EC 4.1.1.19), encoded by AZIN2.
- H2O + Agmatine <=> Putrescine + Urea in the mitochondrion. AGMTm Agmatine + H2O --> Putrescine + Urea (EC 3.5.3.11, 3.5.3.1), encoded by AGMAT.
- Acetyl-CoA + Putrescine => H + CoA + N-Acetylputrescine in the mitochondrion. PTRCAT1m MitoCore Acetyl-CoA + Putrescine --> CoA + N-Acetylputrescine (EC 2.3.1.57), encoded by SAT2 or SAT1.
- H2O + Oxygen + N-Acetylputrescine => Hydrogen peroxide + Ammonia + N4-Acetylaminobutanal in the mitochondrion. APRTO2m MitoCore N-Acetylputrescine + H2O + Oxygen --> N4-Acetylaminobutanal + Ammonia + Hydrogen peroxide (EC 1.4.3.4), encoded by MAOB or AOC1 or AOC3 or AOC2 or MAOA.
- H2O + NAD + N4-Acetylaminobutanal => 2 H + NADH + 4-Acetamidobutanoate in the mitochondrion. NABTNOm N4-Acetylaminobutanal + NAD+ + H2O --> 4-Acetamidobutanoate + NADH + H+ (EC 1.2.1.3), encoded by ALDH1B1 or ALDH3A2 or ALDH7A1 or ALDH9A1 or ALDH2.
- H2O + 4-Acetamidobutanoate => 4-Aminobutanoate + Acetate in the mitochondrion. 4aabutn MitoCore 4-Acetamidobutanoate + H2O --> 4-Aminobutanoate + Acetate (EC 3.5.1.63), encoded by unknown gene.